Transport, Outer Membrane Porin in an organism or community that the file does not name
Subsystem of E. coli iJR904 (bioasp/meneco-pp), a genome-scale metabolic model of an organism or community that the file does not name. It holds 193 reactions.
The model file names no subsystems; reactions are grouped by the subsystem or pathway that their identifiers have in BiGG, VMH, KEGG or MetaCyc, so a group may be only a fragment of its pathway.

1. (S)-Propane-1,2-diol transport via diffusion (extracellular to periplasm)
   (S)-Propane-1,2-diol [extraorganism] ⇌ (S)-Propane-1,2-diol [periplasm]

2. 23cCMP transport via diffusion (extracellular to periplasm)
   2',3'-Cyclic CMP [extraorganism] ⇌ 2',3'-Cyclic CMP [periplasm]

3. 23cGMP transport via diffusion (extracellular to periplasm)
   2',3'-Cyclic GMP [extraorganism] ⇌ 2',3'-Cyclic GMP [periplasm]

4. 23cUMP transport via diffusion (extracellular to periplasm)
   2',3'-Cyclic UMP [extraorganism] ⇌ 2',3'-Cyclic UMP [periplasm]

5. 2,3-diaminopropionate transport via diffusion
   2,3-diaminopropionate [extraorganism] ⇌ 2,3-diaminopropionate [periplasm]

6. Meso-2,6-Diaminoheptanedioate transport via diffusion (extracellular to periplasm)
   Meso-2,6-Diaminoheptanedioate [extraorganism] ⇌ Meso-2,6-Diaminoheptanedioate [periplasm]

7. Dihydroxyphenylacetaldehyde transport via diffusion (extracellular to periplasm)
   3,4-Dihydroxyphenylacetaldehyde [extraorganism] ⇌ 3,4-Dihydroxyphenylacetaldehyde [periplasm]

8. 3AMP transport via diffusion (extracellular to periplasm)
   3 AMP C10H12N5O7P [extraorganism] ⇌ 3 AMP C10H12N5O7P [periplasm]

9. 3CMP transport via diffusion (extracellular to periplasm)
   3 CMP C9H12N3O8P [extraorganism] ⇌ 3 CMP C9H12N3O8P [periplasm]

10. LalaDgluMdap (tripeptide) transport via diffusion (extracellular to periplasm)
   L-alanine-D-glutamate-meso-2,6-diaminoheptanedioate [extraorganism] ⇌ L-alanine-D-glutamate-meso-2,6-diaminoheptanedioate [periplasm]

11. 3UMP transport via diffusion (extracellular to periplasm)
   3 UMP C9H11N2O9P [extraorganism] ⇌ 3 UMP C9H11N2O9P [periplasm]

12. 4-hydroxyphenylacetaldehyde transport via diffusion (extracellular to periplasm)
   4-Hydroxyphenylacetaldehyde [extraorganism] ⇌ 4-Hydroxyphenylacetaldehyde [periplasm]

13. LalaDgluMdapDala (pentapeptide) transport via diffusion (extracellular to periplasm)
   L-alanine-D-glutamate-meso-2,6-diaminoheptanedioate-D-alanine [extraorganism] ⇌ L-alanine-D-glutamate-meso-2,6-diaminoheptanedioate-D-alanine [periplasm]

14. 5-Dehydro-D-gluconate transport via diffusion (extracellular to periplasm)
   5-Dehydro-D-gluconate [extraorganism] ⇌ 5-Dehydro-D-gluconate [periplasm]

15. Acetoacetate transport via diffusion (extracellular to periplasm)
   Acetoacetate [extraorganism] ⇌ Acetoacetate [periplasm]

16. Acetaldehyde transport via diffusion (extracellular to periplasm)
   Acetaldehyde [extraorganism] ⇌ Acetaldehyde [periplasm]

17. N-acetyl-D-galactosamine 1-phosphate transport via diffusion (extracellular to periplasm)
   N-Acetyl-D-galactosamine 1-phosphate [extraorganism] ⇌ N-Acetyl-D-galactosamine 1-phosphate [periplasm]

18. N-Acetyl-D-glucosamine transport via diffusion (extracellular to periplasm)
   N-Acetyl-D-glucosamine [extraorganism] ⇌ N-Acetyl-D-glucosamine [periplasm]

19. N-acetylmuramate transport via diffusion (extracellular to periplasm)
   N-Acetylmuramate [extraorganism] → N-Acetylmuramate [periplasm]

20. Acetate transport via diffusion (extracellular to periplasm)
   Acetate [extraorganism] ⇌ Acetate [periplasm]

21. Agmatine transport via diffusion (extracellular to periplasm)
   Agmatine [extraorganism] ⇌ Agmatine [periplasm]

22. Alpha-ketoglutarate transport via diffusion (extracellular to periplasm)
   2-Oxoglutarate [extraorganism] ⇌ 2-Oxoglutarate [periplasm]

23. D-alanyl-D-alanine (DalaDala) transport via diffusion (extracellular to periplasm)
   D-Alanyl-D-alanine [extraorganism] ⇌ D-Alanyl-D-alanine [periplasm]

24. L-alanine transport via diffusion (extracellular to periplasm)
   ala-L [extraorganism] ⇌ ala-L [periplasm]

25. Allose transport via diffusion (extracellular to periplasm)
   all-D [extraorganism] ⇌ all-D [periplasm]

26. AMP transport via diffusion (extracellular to periplasm)
   AMP C10H12N5O7P [extraorganism] ⇌ AMP C10H12N5O7P [periplasm]

27. L-arabinose transport via diffusion (extracellular to periplasm)
   arab-L [extraorganism] ⇌ arab-L [periplasm]

28. L-arginine transport via diffusion (extracellular to periplasm)
   arg-L [extraorganism] ⇌ arg-L [periplasm]

29. L-ascorbate transport via diffusion (extracellular to periplasm)
   ascb-L [extraorganism] ⇌ ascb-L [periplasm]

30. L-asparagine transport via diffusion (extracellular to periplasm)
   asn-L [extraorganism] ⇌ asn-L [periplasm]

31. Arsenite transport via diffusion (extracellular to periplasm)
   Arsenite [extraorganism] ⇌ Arsenite [periplasm]

32. Beta-alanine transport via diffusion (extracellular to periplasm)
   ala-B [extraorganism] ⇌ ala-B [periplasm]

33. Butyrate transport via diffusion (extracellular to periplasm)
   Butyrate (n-C4:0) [extraorganism] ⇌ Butyrate (n-C4:0) [periplasm]

34. Cadmium (Cd+2) transport via diffusion (extracellular to periplasm)
   Cadmium [extraorganism] ⇌ Cadmium [periplasm]

35. L-Cysteinylglycine transport via diffusion (extracellular to periplasm)
   Cys Gly C5H10N2O3S [extraorganism] ⇌ Cys Gly C5H10N2O3S [periplasm]

36. Choline transport via diffusion (extracellular to periplasm)
   Choline C5H14NO [extraorganism] ⇌ Choline C5H14NO [periplasm]

37. Citrate transport via diffusion (extracellular to periplasm)
   Citrate [extraorganism] ⇌ Citrate [periplasm]

38. Chloride (Cl-1) transport via diffusion (extracellular to periplasm)
   Chloride [extraorganism] ⇌ Chloride [periplasm]

39. CMP transport via diffusion (extracellular to periplasm)
   CMP C9H12N3O8P [extraorganism] ⇌ CMP C9H12N3O8P [periplasm]

40. Cobalt (Co+2) transport via diffusion (extracellular to periplasm)
   Co2+ [extraorganism] ⇌ Co2+ [periplasm]

41. L-carnitine transport via diffusion (extracellular to periplasm)
   L-Carnitine [extraorganism] ⇌ L-Carnitine [periplasm]

42. Cytosine transport via diffusion (extracellular to periplasm)
   Cytosine [extraorganism] ⇌ Cytosine [periplasm]

43. Copper (Cu+2) transport via diffusion (extracellular to periplasm)
   Copper [extraorganism] ⇌ Copper [periplasm]

44. Copper (Cu+1) transport via diffusion (extracellular to periplasm)
   Cu+ [extraorganism] ⇌ Cu+ [periplasm]

45. D-cysteine transport via diffusion (extracellular to periplasm)
   cys-D [extraorganism] ⇌ cys-D [periplasm]

46. L-cysteine transport via diffusion (extracellular to periplasm)
   cys-L [extraorganism] ⇌ cys-L [periplasm]

47. D-Alanine transport via diffusion (extracellular to periplasm)
   ala-D [extraorganism] ⇌ ala-D [periplasm]

48. DAMP transport via diffusion (extracellular to periplasm)
   DAMP C10H12N5O6P [extraorganism] ⇌ DAMP C10H12N5O6P [periplasm]

49. 1,5-Diaminopentane transport via diffusion (extracellular to periplasm)
   1,5-Diaminopentane [extraorganism] ⇌ 1,5-Diaminopentane [periplasm]

50. Decanoate transport via diffusion (extracellular to periplasm)
   Decanoate (n-C10:0) [extraorganism] ⇌ Decanoate (n-C10:0) [periplasm]

51. DCMP transport via diffusion (extracellular to periplasm)
   DCMP C9H12N3O7P [extraorganism] ⇌ DCMP C9H12N3O7P [periplasm]

52. 2-dehydro-3-deoxy-D-gluconate transport via diffusion (extracellular to periplasm)
   2-Dehydro-3-deoxy-D-gluconate [extraorganism] ⇌ 2-Dehydro-3-deoxy-D-gluconate [periplasm]

53. Deoxyguanosine transport via diffusion (extracellular to periplasm)
   Deoxyguanosine [extraorganism] ⇌ Deoxyguanosine [periplasm]

54. DIMP transport via diffusion (extracellular to periplasm)
   DIMP C10H12N4O7P [extraorganism] ⇌ DIMP C10H12N4O7P [periplasm]

55. Deoxyinosine transport via diffusion (extracellular to periplasm)
   Deoxyinosine [extraorganism] ⇌ Deoxyinosine [periplasm]

56. Dimethyl sulfoxide transport via diffusion (extracellular to periplasm)
   Dimethyl sulfoxide [extraorganism] ⇌ Dimethyl sulfoxide [periplasm]

57. Dimethyl sulfide transport via diffusion (extracellular to periplasm)
   Dimethyl sulfide [extraorganism] ⇌ Dimethyl sulfide [periplasm]

58. Dopamine transport via diffusion (extracellular to periplasm)
   Dopamine [extraorganism] ⇌ Dopamine [periplasm]

59. D-serine transport via diffusion (extracellular to periplasm)
   ser-D [extraorganism] ⇌ ser-D [periplasm]

60. DUMP transport via diffusion (extracellular to periplasm)
   DUMP C9H11N2O8P [extraorganism] ⇌ DUMP C9H11N2O8P [periplasm]

61. D-lactate transport via diffusion (extracellular to periplasm)
   lac-D [extraorganism] ⇌ lac-D [periplasm]

62. Ethanesulfonate transport via diffusion (extracellular to periplasm)
   Ethanesulfonate [extraorganism] ⇌ Ethanesulfonate [periplasm]

63. Ethanol transport via diffusion (extracellular to periplasm)
   Ethanol [extraorganism] ⇌ Ethanol [periplasm]

64. Fructose 6-phosphate transport via diffusion (extracellular to periplasm)
   D-Fructose 6-phosphate [extraorganism] ⇌ D-Fructose 6-phosphate [periplasm]

65. Formaldehyde transport via diffusion (extracellular to periplasm)
   Formaldehyde [extraorganism] ⇌ Formaldehyde [periplasm]

66. Fructoselysine transporter via diffusion (extracellular)
   Fructoselysine [extraorganism] ⇌ Fructoselysine [periplasm]

67. D-fructuronate transport via diffusion (extracellular)
   D-Fructuronate [extraorganism] ⇌ D-Fructuronate [periplasm]

68. D-fructose transport via diffusion (extracellular to periplasm)
   D-Fructose [extraorganism] ⇌ D-Fructose [periplasm]

69. L-fucose transport via diffusion (extracellular to periplasm)
   fuc-L [extraorganism] ⇌ fuc-L [periplasm]

70. Fumarate transport via diffusion (extracellular to periplasm)
   Fumarate [extraorganism] ⇌ Fumarate [periplasm]

71. D-glucose 1-phosphate transport via diffusion
   D-Glucose 1-phosphate [extraorganism] ⇌ D-Glucose 1-phosphate [periplasm]

72. Glycero-3-phosphocholine transport via diffusion (extracellular to periplasm)
   Sn-Glycero-3-phosphocholine [extraorganism] ⇌ Sn-Glycero-3-phosphocholine [periplasm]

73. Glycero-3-phosphoethanolamine transport via diffusion (extracellular to periplasm)
   Sn-Glycero-3-phosphoethanolamine [extraorganism] ⇌ Sn-Glycero-3-phosphoethanolamine [periplasm]

74. Glycerophoglycerol transport via diffusion (extracellular to periplasm)
   Glycerophosphoglycerol [extraorganism] ⇌ Glycerophosphoglycerol [periplasm]

75. Glycero-3-phospho-1-inositol transport via diffusion (extracellular to periplasm)
   Sn-Glycero-3-phospho-1-inositol [extraorganism] ⇌ Sn-Glycero-3-phospho-1-inositol [periplasm]

76. Glycerophosphserine transport via diffusion (extracellular to periplasm)
   Glycerophosphoserine [extraorganism] ⇌ Glycerophosphoserine [periplasm]

77. D-galactose 1-phosphate transport via diffusion (extracellular to periplasm)
   Alpha-D-Galactose 1-phosphate [extraorganism] ⇌ Alpha-D-Galactose 1-phosphate [periplasm]

78. Beta D-galactose transport via diffusion (extracellular to periplasm)
   gal-bD [extraorganism] ⇌ gal-bD [periplasm]

79. L-galactonate transport via diffusion (extracellular to periplasm)
   galctn-L [extraorganism] ⇌ galctn-L [periplasm]

80. D-galactonate transport via diffusion (extracellular to periplasm)
   galctn-D [extraorganism] ⇌ galctn-D [periplasm]

81. D-galactarte transport via diffusion (extracellular to periplasm)
   galct-D [extraorganism] ⇌ galct-D [periplasm]

82. Galactitol transport via diffusion (extracellular to periplasm)
   Galactitol [extraorganism] ⇌ Galactitol [periplasm]

83. D-galacturonate transport via diffusion (extracellular to periplasm)
   D-Galacturonate [extraorganism] ⇌ D-Galacturonate [periplasm]

84. D-galactose transport via diffusion (extracellular to periplasm)
   D-Galactose [extraorganism] ⇌ D-Galactose [periplasm]

85. D-glucosamine 6-phosphate transport via diffusion (extracellular to periplasm)
   D-Glucosamine 6-phosphate [extraorganism] ⇌ D-Glucosamine 6-phosphate [periplasm]

86. D-glucosamine transport via diffusion (extracellular to periplasm)
   D-Glucosamine [extraorganism] ⇌ D-Glucosamine [periplasm]

87. Gamma-butyrobetaine transport via diffusion (extracellular to periplasm)
   Gamma-butyrobetaine [extraorganism] ⇌ Gamma-butyrobetaine [periplasm]

88. D-gluconate transport via diffusion (extracellular to periplasm)
   D-Gluconate [extraorganism] ⇌ D-Gluconate [periplasm]

89. D-glucuronate 1-phosphate transport via diffusion (extracellular to periplasm)
   D-Glucuronate 1-phosphate [extraorganism] ⇌ D-Glucuronate 1-phosphate [periplasm]

90. D-glucuronat transport via diffusion (extracellular to periplasm)
   D-Glucuronate [extraorganism] ⇌ D-Glucuronate [periplasm]

91. Glucose transport via diffusion (extracellular to periplasm)
   glc-D [extraorganism] ⇌ glc-D [periplasm]

92. L-glutamine transport via diffusion (extracellular to periplasm)
   gln-L [extraorganism] ⇌ gln-L [periplasm]

93. L-glutamate transport via diffusion (extracellular to periplasm)
   glu-L [extraorganism] ⇌ glu-L [periplasm]

94. Glyceraldehyde transport via diffusion (extracellular to periplasm)
   D-Glyceraldehyde [extraorganism] ⇌ D-Glyceraldehyde [periplasm]

95. Glycine betaine transport via diffusion (extracellular to periplasm)
   Glycine betaine [extraorganism] ⇌ Glycine betaine [periplasm]

96. Glycerol-2-phosphate transport via diffusion (extracellular to periplasm)
   Glycerol 2-phosphate [extraorganism] ⇌ Glycerol 2-phosphate [periplasm]

97. Glycerol-3-phosphate transport via diffusion (extracellular to periplasm)
   Glycerol 3-phosphate [extraorganism] ⇌ Glycerol 3-phosphate [periplasm]

98. D-glycerate transport via diffusion (extracellular to periplasm)
   (R)-Glycerate [extraorganism] ⇌ (R)-Glycerate [periplasm]

99. Glycolate transport via diffusion (extracellular to periplasm)
   Glycolate C2H3O3 [extraorganism] ⇌ Glycolate C2H3O3 [periplasm]

100. Glycerol transport via diffusion (extracellular to periplasm)
   Glycerol [extraorganism] ⇌ Glycerol [periplasm]

101. Glycine transport via diffusion (extracellular to periplasm)
   Glycine [extraorganism] ⇌ Glycine [periplasm]

102. Guanosine transport via diffusion (extracellular to periplasm)
   Guanosine [extraorganism] ⇌ Guanosine [periplasm]

103. GTP transport via diffusion (extracellular to periplasm)
   GTP C10H12N5O14P3 [extraorganism] ⇌ GTP C10H12N5O14P3 [periplasm]

104. Hydrogen peroxide transport via diffusion (external)
   Hydrogen peroxide [extraorganism] ⇌ Hydrogen peroxide [periplasm]

105. H2O transport via diffusion (extracellular to periplasm)
   H2O [extraorganism] ⇌ H2O [periplasm]

106. H2s transport via diffusion (extracellular to periplasm)
   Hydrogen sulfide [extraorganism] ⇌ Hydrogen sulfide [periplasm]

107. Hydrogen transport via diffusion (extracellular to periplasm)
   Hydrogen [extraorganism] ⇌ Hydrogen [periplasm]

108. 3-hydroxycinnamic acid transport via diffusion (extracellular to periplasm)
   3-hydroxycinnamic acid [extraorganism] ⇌ 3-hydroxycinnamic acid [periplasm]

109. Mercury (Hg+2) transport via diffusion (extracellular to periplasm)
   Mercury charged 2 Hg [extraorganism] ⇌ Mercury charged 2 Hg [periplasm]

110. L-histidine transport via diffusion (extracellular to periplasm)
   his-L [extraorganism] ⇌ his-L [periplasm]

111. L-homoserine transport via diffusion (extracellular to periplasm)
   hom-L [extraorganism] ⇌ hom-L [periplasm]

112. 3-(3-hydroxyphenyl)propionate transport via diffusion (extracellular to periplasm)
   3-(3-hydroxy-phenyl)propionate [extraorganism] ⇌ 3-(3-hydroxy-phenyl)propionate [periplasm]

113. Hypoxanthine transport via diffusion (extracellular to periplasm)
   Hypoxanthine [extraorganism] ⇌ Hypoxanthine [periplasm]

114. Proton transport via diffusion (extracellular to periplasm)
   H+ [extraorganism] ⇌ H+ [periplasm]

115. L-idonate transport via diffusion (extracellular to periplasm)
   idon-L [extraorganism] ⇌ idon-L [periplasm]

116. IMP transport via diffusion (extracellular to periplasm)
   IMP C10H11N4O8P [extraorganism] ⇌ IMP C10H11N4O8P [periplasm]

117. Indole transport via diffusion (extracellular to periplasm)
   Indole [extraorganism] ⇌ Indole [periplasm]

118. Inositol transport via diffusion (extracellular to periplasm)
   Myo-Inositol [extraorganism] ⇌ Myo-Inositol [periplasm]

119. Isethionate transport via diffusion (extracellular to periplasm)
   Isethionic acid [extraorganism] ⇌ Isethionic acid [periplasm]

120. Potassium transport via diffusion (extracellular to periplasm)
   Potassium [extraorganism] ⇌ Potassium [periplasm]

121. Lactose transport via diffusion (extracellular to periplasm)
   Lactose C12H22O11 [extraorganism] ⇌ Lactose C12H22O11 [periplasm]

122. L-leucine transport via diffusion (extracellular to periplasm)
   leu-L [extraorganism] ⇌ leu-L [periplasm]

123. L-Lyxose transport via diffusion (extracellular to periplasm)
   lyx-L [extraorganism] ⇌ lyx-L [periplasm]

124. Malate transport via diffusion (extracellular to periplasm)
   mal-L [extraorganism] ⇌ mal-L [periplasm]

125. Mannose 6-phosphate transport via diffusion (extracellular to periplasm)
   D-Mannose 6-phosphate [extraorganism] ⇌ D-Mannose 6-phosphate [periplasm]

126. D-mannose transport via diffusion (extracellular to periplasm)
   D-Mannose [extraorganism] ⇌ D-Mannose [periplasm]

127. Melibiose transport via diffusion (extracellular to periplasm)
   Melibiose C12H22O11 [extraorganism] ⇌ Melibiose C12H22O11 [periplasm]

128. D-methionine transport via diffusion (extracellular to periplasm)
   met-D [extraorganism] ⇌ met-D [periplasm]

129. L-methionine S-oxide diffusion (extracellular)
   metsox-S-L [extraorganism] ⇌ metsox-S-L [periplasm]

130. L-methionine R-oxide diffusion (extracellular)
   metsox-R-L [extraorganism] ⇌ metsox-R-L [periplasm]

131. L-methionine transport via diffusion (extracellular to periplasm)
   met-L [extraorganism] ⇌ met-L [periplasm]

132. Magnesium (Mg+2) transport via diffusion (extracellular to periplasm)
   Magnesium [extraorganism] ⇌ Magnesium [periplasm]

133. S-methyl-L-methionine transport via diffusion (extracellular to periplasm)
   S-Methyl-L-methionine [extraorganism] ⇌ S-Methyl-L-methionine [periplasm]

134. Mannitol transport via diffusion (extracellular to periplasm)
   D-Mannitol [extraorganism] ⇌ D-Mannitol [periplasm]

135. Manganese (Mn+2) transport via diffusion (extracellular to periplasm)
   Manganese [extraorganism] ⇌ Manganese [periplasm]

136. Molybdate transport via diffusion (extracellular to periplasm)
   Molybdate [extraorganism] ⇌ Molybdate [periplasm]

137. Methanesulfonate transport via diffusion (extracellular to periplasm)
   Methanesulfonate [extraorganism] ⇌ Methanesulfonate [periplasm]

138. Nitrious oxide transport via diffusion (extracellular to periplasm)
   Nitrous oxide [extraorganism] ⇌ Nitrous oxide [periplasm]

139. Nicotinic acid transport via diffusion (extracellular to periplasm)
   Nicotinate [extraorganism] ⇌ Nicotinate [periplasm]

140. Sodium transport via diffusion (extracellular to periplasm)
   Sodium [extraorganism] ⇌ Sodium [periplasm]

141. Ammonia transport via diffusion (extracellular to periplasm)
   Ammonium [extraorganism] ⇌ Ammonium [periplasm]

142. Nickel transport via diffusion (extracellular to periplasm)
   Nickel [extraorganism] ⇌ Nickel [periplasm]

143. NMN transport via diffusion (extracellular to periplasm)
   NMN C11H14N2O8P [extraorganism] ⇌ NMN C11H14N2O8P [periplasm]

144. Nitrate transport via diffusion (extracellular to periplasm)
   Nitrate [extraorganism] ⇌ Nitrate [periplasm]

145. Superoxide anion transport via diffusion (extracellular to periplasm)
   Superoxide anion [extraorganism] ⇌ Superoxide anion [periplasm]

146. Oxygen transport via diffusion (extracellular to periplasm)
   O2 [extraorganism] ⇌ O2 [periplasm]

147. Octanoate transport via diffusion (extracellular to periplasm)
   Octanoate (n-C8:0) [extraorganism] ⇌ Octanoate (n-C8:0) [periplasm]

148. Ornithine transport via diffusion (extracellular to periplasm)
   Ornithine [extraorganism] ⇌ Ornithine [periplasm]

149. Phenethylacetaldehyde transport via diffusion (extracellular to periplasm)
   Phenylacetaldehyde [extraorganism] ⇌ Phenylacetaldehyde [periplasm]

150. L-phenylalanine transport via diffusion (extracellular to periplasm)
   phe-L [extraorganism] ⇌ phe-L [periplasm]

151. Phosphate transport via diffusion (extracellular to periplasm)
   Phosphate [extraorganism] ⇌ Phosphate [periplasm]

152. Pantothenate transport via diffusion (extracellular to periplasm)
   (R)-Pantothenate [extraorganism] ⇌ (R)-Pantothenate [periplasm]

153. Propanal transport via diffusion (extracellular to periplasm)
   Propanal [extraorganism] ⇌ Propanal [periplasm]

154. 3-phenylpropionate transport via diffusion (extracellular to periplasm)
   Phenylpropanoate [extraorganism] ⇌ Phenylpropanoate [periplasm]

155. Phosphonate transport via diffusion (extracellular to periplasm)
   Phosphonate [extraorganism] ⇌ Phosphonate [periplasm]

156. L-Prolinylglycine transport via diffusion (extracellular to periplasm)
   L-Prolinylglycine [extraorganism] ⇌ L-Prolinylglycine [periplasm]

157. L-proline transport via diffusion (extracellular to periplasm)
   pro-L [extraorganism] ⇌ pro-L [periplasm]

158. Psicoselysine transporter via diffusion (extracellular)
   Psicoselysine [extraorganism] ⇌ Psicoselysine [periplasm]

159. Putrescine transport via diffusion (extracellular to periplasm)
   Putrescine [extraorganism] ⇌ Putrescine [periplasm]

160. Pyruvate transport via diffusion (extracellular to periplasm)
   Pyruvate [extraorganism] ⇌ Pyruvate [periplasm]

161. Ribose 5-phosphate transport via diffusion (extracellular to periplasm)
   Alpha-D-Ribose 5-phosphate [extraorganism] ⇌ Alpha-D-Ribose 5-phosphate [periplasm]

162. Ribose transport via diffusion (extracellular to periplasm)
   rib-D [extraorganism] ⇌ rib-D [periplasm]

163. L-rhamnose transport via diffusion (extracellular to periplasm)
   L-Rhamnose [extraorganism] ⇌ L-Rhamnose [periplasm]

164. D-sorbitol transport via diffusion (extracellular to periplasm)
   sbt-D [extraorganism] ⇌ sbt-D [periplasm]

165. L-serine transport via diffusion (extracellular to periplasm)
   ser-L [extraorganism] ⇌ ser-L [periplasm]

166. Shikimate transport via diffusion (extracellular to periplasm)
   Shikimate [extraorganism] ⇌ Shikimate [periplasm]

167. SO2 transport via diffusion (extracellular to periplasm)
   Sulfur dioxide [extraorganism] ⇌ Sulfur dioxide [periplasm]

168. Sulfite transport via diffusion (extracellular to periplasm)
   Sulfite [extraorganism] ⇌ Sulfite [periplasm]

169. Sulfate transport via diffusion (extracellular to periplasm)
   Sulfate [extraorganism] ⇌ Sulfate [periplasm]

170. Spermidine transport via diffusion (extracellular to periplasm)
   Spermidine [extraorganism] ⇌ Spermidine [periplasm]

171. Succinate transport via diffusion (extracellular to periplasm)
   Succinate [extraorganism] ⇌ Succinate [periplasm]

172. Sucrose transport transport via diffusion (extracellular to periplasm)
   Sucrose C12H22O11 [extraorganism] ⇌ Sucrose C12H22O11 [periplasm]

173. Tartrate transport via diffusion (extracellular to periplasm)
   tartr-L [extraorganism] ⇌ tartr-L [periplasm]

174. Taurine transport via diffusion (extracellular to periplasm)
   Taurine C2H7NO3S [extraorganism] ⇌ Taurine C2H7NO3S [periplasm]

175. Thiocyanate transport via diffusion (extracellular to periplasm)
   Thiocyanate [extraorganism] ⇌ Thiocyanate [periplasm]

176. Thymidine transport via diffusion (extracellular to periplasm)
   Thymidine C10H14N2O5 [extraorganism] ⇌ Thymidine C10H14N2O5 [periplasm]

177. Thiamine transport via diffusion (extracellular to periplasm)
   Thiamin [extraorganism] ⇌ Thiamin [periplasm]

178. Phospho-L-threonine transport via diffusion (extracellular to periplasm)
   L-Threonine O-3-phosphate [extraorganism] ⇌ L-Threonine O-3-phosphate [periplasm]

179. L-threonine transport via diffusion (extracellular to periplasm)
   thr-L [extraorganism] ⇌ thr-L [periplasm]

180. Thymine transport via diffusion (extracellular to periplasm)
   Thymine C5H6N2O2 [extraorganism] ⇌ Thymine C5H6N2O2 [periplasm]

181. Trimethylamine N-oxide transport via diffusion (extracellular to periplasm)
   Trimethylamine N-oxide [extraorganism] ⇌ Trimethylamine N-oxide [periplasm]

182. Trimethylamine transport via diffusion (extracellular to periplasm)
   Trimethylamine [extraorganism] ⇌ Trimethylamine [periplasm]

183. Tungstate transport via diffusion (extracellular to periplasm)
   Tungstate [extraorganism] ⇌ Tungstate [periplasm]

184. UDP-N-acetyl-D-glucosamine transport via diffusion (extracellular to periplasm)
   UDP-N-acetyl-D-glucosamine [extraorganism] ⇌ UDP-N-acetyl-D-glucosamine [periplasm]

185. UDP-D-glucuronate transport via diffusion (extracellular to periplasm)
   UDP-D-glucuronate [extraorganism] ⇌ UDP-D-glucuronate [periplasm]

186. UMP transport via diffusion (extracellular to periplasm)
   UMP C9H11N2O9P [extraorganism] ⇌ UMP C9H11N2O9P [periplasm]

187. Uracil transport via diffusion (extracellular to periplasm)
   Uracil [extraorganism] ⇌ Uracil [periplasm]

188. Urea transport via diffusion (extracellular to periplasm)
   Urea CH4N2O [extraorganism] ⇌ Urea CH4N2O [periplasm]

189. Xanthine transport via diffusion (extracellular to periplasm)
   Xanthine [extraorganism] ⇌ Xanthine [periplasm]

190. XMP transport via diffusion (extracellular to periplasm)
   Xanthosine 5'-phosphate [extraorganism] ⇌ Xanthosine 5'-phosphate [periplasm]

191. Xanthosine transport via diffusion (extracellular to periplasm)
   Xanthosine [extraorganism] ⇌ Xanthosine [periplasm]

192. L-xylulose transport via diffusion (extracellular to periplasm)
   xylu-L [extraorganism] ⇌ xylu-L [periplasm]

193. Zinc (Zn+2) transport via diffusion (extracellular to periplasm)
   Zinc [extraorganism] ⇌ Zinc [periplasm]